Sulfur Cysteine and methionine metabolism in Synechocystis sp. PCC 6803
Subsystem of data_sd07 (SysBioInra/RBApy), a genome-scale metabolic model of Synechocystis sp. PCC 6803. It holds 19 reactions and 18 genes.

reaction | equation | compartment | EC | gene rule | PMID
sulfate adenylyltransferase | ATP + H+ + Sulfate → Diphosphate + Adenosine 5'-phosphosulfate | cytosplasm | 2.7.7.4 | slr1165 | -
adenylyl-sulfate kinase | ATP + Adenosine 5'-phosphosulfate → ADP + H+ + 3'-Phosphoadenylyl sulfate | cytosplasm | 2.7.1.25 | slr0676 | -
phosphoadenylyl-sulfate reductase (thioredoxin) | 3'-Phosphoadenylyl sulfate + Reduced thioredoxin → 2 H+ + Adenosine 3',5'-bisphosphate + Sulfite + Oxidized thioredoxin | cytosplasm | 1.8.4.8 | slr1791 | -
3',5'-bisphosphate nucleotidase | H2O + Adenosine 3',5'-bisphosphate → Phosphate + AMP | cytosplasm | 1.3.3.7 | sll0895 | -
ferredoxin-sulfite reductase | 8 H+ + 6 Reduced ferredoxin + Sulfite → 3 H2O + 6 Oxidized ferredoxin + Hydrogen sulfide | cytosplasm | 1.8.7.1 | slr0963 | -
cysteine synthase | O-Acetyl-L-serine + Hydrogen sulfide → H+ + Acetate + L-Cysteine | cytosplasm | 2.5.1.47 | slr1842 or sll0712 | -
cysteine transaminase | 2-Oxoglutarate + L-Cysteine ⇌ L-Glutamate + Mercaptopyruvate | cytosplasm | 2.6.1.1 | sll0402 | -
Cysteinyl-tRNA synthetase | ATP + L-Cysteine + tRNA(Cys) → Diphosphate + AMP + L-Cysteinyl-tRNA(Cys) | cytosplasm | 6.1.1.16 | slr0958 | -
O-Acetyl-L-homoserine acetate-lyase (adding methanethiol) | Hydrogen sulfide + O Acetyl L homoserine → H+ + Acetate + L-Homocysteine | cytosplasm | 2.5.1.49 | - | -
methionine synthase irreversible | L-Homocysteine + 5-Methyltetrahydrofolate → H+ + 5,6,7,8-Tetrahydrofolate + L-Methionine | cytosplasm | 2.1.1.13 | slr0212 | -
methionine adenosyltransferase | ATP + H2O + L-Methionine → Diphosphate + Phosphate + S-Adenosyl-L-methionine | cytosplasm | 2.5.1.6 | sll0927 | -
DNA (cytosine-5-)-methyltransferase | S-Adenosyl-L-methionine + DNA → H+ + S-Adenosyl-L-homocysteine + DNA 5-methylcytosine | cytosplasm | 2.1.1.37 | slr0214 | -
adenosylhomocysteinase | H2O + S-Adenosyl-L-homocysteine → Adenosine + L-Homocysteine | cytosplasm | 3.3.1.1 | sll1234 | -
Methionyl-tRNA synthetase | ATP + L-Methionine + tRNA(Met) → Diphosphate + AMP + L-Methionyl-tRNA (Met) | cytosplasm | 6.1.1.10 | slr0649 | -
Methionyl-tRNA formyltransferase | 10-Formyltetrahydrofolate + L-Methionyl-tRNA (Met) → H+ + 5,6,7,8-Tetrahydrofolate + N-Formylmethionyl-tRNA | cytosplasm | 2.1.2.9 | slr0070 | -
serine O-acetyltransferase, irreversible | Acetyl-CoA + L-Serine → CoA + O-Acetyl-L-serine | cytosplasm | 2.3.1.30 | slr1348 | -
homoserine O-trans-acetylase | Acetyl-CoA + L-Homoserine → CoA + O Acetyl L homoserine | cytosplasm | 2.3.1.31 | - | -
5'-methylthioadenosine phosphorylase | Phosphate + 5-Methylthioadenosine → Adenine + 5-Methylthio-5-deoxy-D-ribose 1-phosphate | cytosplasm | 2.4.2.28 | sll0135 | -
5-methylthioribose-1-phosphate isomerase | 5-Methylthio-5-deoxy-D-ribose 1-phosphate → 5-Methylthio-5-deoxy-D-ribulose 1-phosphate | cytosplasm | 5.3.1.23 | slr1938 | -